1549858.0 (lanl/friendlyNets): superpathway of branched chain amino acid biosynthesis
Organism: Sphingomonas taxi
3 reactions.
The model file names no subsystems; reactions are grouped by the subsystem or pathway that their identifiers have in BiGG, VMH, KEGG or MetaCyc, so a group may be only a fragment of its pathway.

- L-Threonine => 2-Aminobut-2-enoate + H2O in the cytosol. rxn45899_c0, no gene assigned.
- 2-Aminobut-2-enoate => 2-iminiobutanoate in the cytosol. rxn47659_c0, no gene assigned.
- H2O + 2-iminiobutanoate => NH3 + 2-Oxobutyrate in the cytosol. rxn43798_c0 (EC 3.5.99.10), no gene assigned.